Terpenoid backbone biosynthesis in an organism or community that the file does not name
Subsystem of bin5.mdl (vicru93/Community-scale-metabolic-modelling-in-AD), a genome-scale metabolic model of an organism or community that the file does not name. It holds 10 reactions and 12 genes.
The model file names no subsystems; reactions are grouped by the subsystem or pathway that their identifiers have in BiGG, VMH, KEGG or MetaCyc, so a group may be only a fragment of its pathway.

- NADP + 2-C-methyl-D-erythritol4-phosphate <-> NADPH + H+ + 1-deoxy-D-xylulose5-phosphate in the cytosol. 1-Deoxy-D-xylulose-5-phosphate isomeroreductase (EC 1.1.1.267), encoded by bin5_SPAdes_re-assembly_contigs.fa_assembly.RAST.CDS.595_mRNA and bin5_SPAdes_re-assembly_contigs.fa_assembly.RAST.CDS.595.
- CTP + 2-C-methyl-D-erythritol4-phosphate -> PPi + 4--cytidine5-diphospho-2-C-methyl-D-erythritol in the cytosol. CTP: 2-C-Methyl-D-erythritol 4-phosphate cytidylyltransferase (EC 2.7.7.60), encoded by bin5_SPAdes_re-assembly_contigs.fa_assembly.RAST.CDS.910 and bin5_SPAdes_re-assembly_contigs.fa_assembly.RAST.CDS.910_mRNA.
- ATP + 4--cytidine5-diphospho-2-C-methyl-D-erythritol -> ADP + H+ + 2-phospho-4--cytidine5-diphospho-2-C-methyl-D-erythritol in the cytosol. ATP:4-(Cytidine 5'-diphospho)-2-C-methyl-D-erythritol 2-phosphotransferase (EC 2.7.1.148), encoded by bin5_SPAdes_re-assembly_contigs.fa_assembly.RAST.CDS.828 and bin5_SPAdes_re-assembly_contigs.fa_assembly.RAST.CDS.828_mRNA.
- 2-phospho-4--cytidine5-diphospho-2-C-methyl-D-erythritol <-> CMP + 2-C-methyl-D-erythritol2-4-cyclodiphosphate in the cytosol. 2-Phospho-4-(cytidine 5'-diphospho)-2-C-methyl-D-erythritol CMP-lyase (cyclizing) (EC 4.6.1.12), encoded by bin5_SPAdes_re-assembly_contigs.fa_assembly.RAST.CDS.909 and bin5_SPAdes_re-assembly_contigs.fa_assembly.RAST.CDS.909_mRNA.
- NADH + H+ + 1-Hydroxy-2-methyl-2-butenyl 4-diphosphate -> DMAPP + H2O + NAD in the cytosol. 1-hydroxy-2-methyl-2-(E)-butenyl 4-diphosphate reductase (dmpp) (EC 1.17.1.2), no gene assigned.
- Isopentenyldiphosphate + DMAPP -> PPi + H+ + Geranyldiphosphate in the cytosol. Dimethylallyl-diphosphate:isopentenyl-diphosphate (EC 2.5.1.1), no gene assigned.
- Isopentenyldiphosphate + Geranyldiphosphate -> PPi + H+ + Farnesyldiphosphate in the cytosol. Geranyl-diphosphate:isopentenyl-diphosphate geranyltrans-transferase (EC 2.5.1.10), encoded by bin5_SPAdes_re-assembly_contigs.fa_assembly.RAST.CDS.823_mRNA and bin5_SPAdes_re-assembly_contigs.fa_assembly.RAST.CDS.823.
- 4 Isopentenyldiphosphate + Farnesyldiphosphate -> 4 PPi + 4 H+ + all-trans-Heptaprenyl diphosphate in the cytosol. (2E,6E)-farnesyl-diphosphate:isopentenyl-diphosphate farnesyltranstransferase (adding 4 isopentenyl units) (EC 2.5.1.30), encoded by bin5_SPAdes_re-assembly_contigs.fa_assembly.RAST.CDS.1698_mRNA and bin5_SPAdes_re-assembly_contigs.fa_assembly.RAST.CDS.1698.
- NADPH + H+ + 1-Hydroxy-2-methyl-2-butenyl 4-diphosphate -> H2O + NADP + Isopentenyldiphosphate in the cytosol. isopentenyl-diphosphate:NAD(P)+ oxidoreductase (EC 1.17.1.2), no gene assigned.
- Isopentenyldiphosphate + pendp -> PPi + H+ + all-trans-Hexaprenyl diphosphate in the cytosol. PPTT (EC 2.5.1.33, 2.5.1.-), encoded by bin5_SPAdes_re-assembly_contigs.fa_assembly.RAST.CDS.1698_mRNA and bin5_SPAdes_re-assembly_contigs.fa_assembly.RAST.CDS.1698.

Genes: bin5_SPAdes_re-assembly_contigs.fa_assembly.RAST.CDS.595_mRNA, bin5_SPAdes_re-assembly_contigs.fa_assembly.RAST.CDS.595, bin5_SPAdes_re-assembly_contigs.fa_assembly.RAST.CDS.909, bin5_SPAdes_re-assembly_contigs.fa_assembly.RAST.CDS.909_mRNA, bin5_SPAdes_re-assembly_contigs.fa_assembly.RAST.CDS.828, bin5_SPAdes_re-assembly_contigs.fa_assembly.RAST.CDS.828_mRNA, bin5_SPAdes_re-assembly_contigs.fa_assembly.RAST.CDS.910, bin5_SPAdes_re-assembly_contigs.fa_assembly.RAST.CDS.910_mRNA, bin5_SPAdes_re-assembly_contigs.fa_assembly.RAST.CDS.1698_mRNA, bin5_SPAdes_re-assembly_contigs.fa_assembly.RAST.CDS.1698, bin5_SPAdes_re-assembly_contigs.fa_assembly.RAST.CDS.823_mRNA, bin5_SPAdes_re-assembly_contigs.fa_assembly.RAST.CDS.823